MetaCyc:L-histidine biosynthesis in Arabidopsis thaliana
Subsystem of Model Exported from COBRA Toolbox (emilpaulitz/PCM), a genome-scale metabolic model of Arabidopsis thaliana. It holds 10 reactions and 11 genes.

1. 1-(5-phospho-D-ribosyl)-ATP:diphosphate phospho-alpha-D-ribosyl-transferase (R01071), EC 2.4.2.17
   Diphosphate, Pyrophosphate + 1-(5-Phospho-D-ribosyl)-ATP ⇌ Adenosine 5-triphosphate + 6 H+, proton + 5-Phosphoribosyl 1-pyrophosphate  (chloroplast)
   Genes: ATP-PRT2 or ATP-PRT1

2. L-histidinol:NAD+ oxidoreductase (R03012), EC 1.1.1.23
   NAD+ + L-histidinol ⇌ NADH + H+, proton + L-histidinal  (chloroplast)
   Genes: HDH

3. 5-Amino-2-oxopentanoate:2-oxoglutarate aminotransferase (R03243), EC 2.6.1.9
   alpha-Ketoglutarate, 2-Oxoglutarate + H+, proton + L-Histidinol phosphate ⇌ Glutamate + 3-(Imidazol-4-yl)-2-oxopropyl phosphate  (chloroplast)
   Genes: HISN6B or HPA1

4. L-histidinal:NAD+ oxidoreductase (R01163), EC 1.1.1.23
   H2O, water + NAD+ + L-histidinal → NADH + H+, proton + L-Histidine  (chloroplast)
   Genes: HDH

5. L-histidinol-phosphate phosphohydrolase (R03013), EC 3.1.3.15
   H2O, water + L-Histidinol phosphate → Orthophosphate + 2 H+, proton + L-histidinol  (chloroplast)
   Genes: IMPL2

6. D-erythro-1-(Imidazol-4-yl)glycerol 3-phosphate hydro-lyase (R03457), EC 4.2.1.19
   D-erythro-1-(Imidazol-4-yl)glycerol 3-phosphate → H2O, water + 3-(Imidazol-4-yl)-2-oxopropyl phosphate  (chloroplast)
   Genes: IGPD or HISN5B

7. Phosphoribosyl-ATP pyrophosphohydrolase (R04035), EC 3.6.1.31
   H2O, water + 1-(5-Phospho-D-ribosyl)-ATP → Diphosphate, Pyrophosphate + 3 H+, proton + Phosphoribosyl-AMP  (chloroplast)
   Genes: AT-IE

8. 1-(5-phospho-D-ribosyl)-AMP 1,6-hydrolase (R04037), EC 3.5.4.19
   H2O, water + Phosphoribosyl-AMP → 5-(5-Phospho-D-ribosylaminoformimino)-1-(5-phosphoribosyl)-imidazole-4-carboxamide  (chloroplast)
   Genes: AT-IE

9. N-(5'-phospho-D-ribosylformimino)-5-amino-1- (5''-phospho-D-ribosyl)-4-imidazolecarboxamide ketol-isomerase; (R04640), EC 5.3.1.16
   5-(5-Phospho-D-ribosylaminoformimino)-1-(5-phosphoribosyl)-imidazole-4-carboxamide → N-(5'-Phospho-D-1'-ribulosylformimino)-5-amino-1-(5''-phospho-D-ribosyl)-4-imidazolecarboxamide  (chloroplast)
   Genes: APG10

10. 5-[(5-phospho-1-deoxy-D-ribulos-1-ylamino)methylideneamino]-1-(5-phospho-beta-D-ribosyl)imidazole-4-carboxamide D-erythro-1-(imidazol-4-yl)glycerol 3-phosphate-lyase (L-glutamine-hydrolysing; 5-amino-1-(5-phospho-beta-D-ribosyl)imidazole-4-carboxamide-forming) (R04558), EC 4.3.2.10
   Glutamine + N-(5'-Phospho-D-1'-ribulosylformimino)-5-amino-1-(5''-phospho-D-ribosyl)-4-imidazolecarboxamide → Glutamate + 3 H+, proton + D-erythro-1-(Imidazol-4-yl)glycerol 3-phosphate + 5-amino-1-(5-phospho-D-ribosyl)imidazole-4-carboxamide  (chloroplast)
   Genes: AT-HF